Tryptophan metabolism in an organism or community that the file does not name
Subsystem of metannogen (qiqiguana/candor), a genome-scale metabolic model of an organism or community that the file does not name. It holds 25 reactions.
The model file names no subsystems; reactions are grouped by the subsystem or pathway that their identifiers have in BiGG, VMH, KEGG or MetaCyc, so a group may be only a fragment of its pathway.

1. 5 Hydroxyindoleacetaldehyde:NAD+ oxidoreductase (R04903_HR02174_mito)
   5_Hydroxyindoleacetaldehyde + NAD+ + H2O ⇌ H+ + NADH + 5_Hydroxyindoleacetate  (mitochondrium)

2. 2_Oxoadipate + NH3 + NADP+ <=> 2_Aminomuconate + NADPH + H+ + H2O (R01938_HR01088_cyto)
   2_Oxoadipate + NH3 + NADP+ ⇌ 2_Aminomuconate + NADPH + H+ + H2O  (cytosol)

3. 2 Aminomuconate semialdehyde:NAD+ 6 oxidoreductase (R03889_HR01858_cyto)
   2 Aminomuconate semialdehyde + NAD+ + H2O ⇌ 2_Aminomuconate + H+ + NADH  (cytosol)

4. 2_Oxoadipate + NH3 + NADP+ <=> 2_Aminomuconate + NADPH + H+ + H2O (R01938_HR01088_mito)
   2_Oxoadipate + NH3 + NADP+ ⇌ 2_Aminomuconate + NADPH + H+ + H2O  (mitochondrium)

5. L Kynurenine,NADPH:oxygen oxidoreductase 3 hydroxylating (R01960_HR01096_cyto)
   L_Kynurenine + Oxygen + NADPH + H+ ⇌ H2O + 3 Hydroxy L kynurenine + NADP+  (cytosol)

6. 3 Hydroxy L kynurenine hydrolase (R02668_HR01419_cyto)
   H2O + 3 Hydroxy L kynurenine ⇌ 3_Hydroxyanthranilate + L_Alanine  (cytosol)

7. L Kynurenine hydrolase (R00987_HR00601_cyto)
   L_Kynurenine + H2O ⇌ Anthranilate + L_Alanine  (cytosol)

8. Formylkynurenine_hydrolase (R03936_HR01870_cyto)
   L_Formylkynurenine + H2O ⇌ Formylanthranilate + L_Alanine  (cytosol)

9. N Formylanthranilate amidohydrolase (R00988_HR00602_cyto)
   Formylanthranilate + H2O ⇌ Formate + Anthranilate  (cytosol)

10. 3 Hydroxyanthranilate:oxygen 3,4 oxidoreductase decyclizing (R02665_HR01418_cyto)
   3_Hydroxyanthranilate + Oxygen ⇌ 2 Amino 3 carboxymuconate semialdehyde  (cytosol)

11. Pyridine_2,3_dicarboxylate + H2O <=> 2_Amino_3_carboxymuconate_semialdehyde (R04293_HR01973_cyto)
   Pyridine 2,3 dicarboxylate + H2O ⇌ 2 Amino 3 carboxymuconate semialdehyde  (cytosol)

12. 2 Amino 3 carboxymuconate semialdehyde carboxy lyase (R04323_HR01983_cyto)
   2 Amino 3 carboxymuconate semialdehyde ⇌ 2 Aminomuconate semialdehyde + CO2  (cytosol)

13. 3 Hydroxy L kynurenine:2 oxoglutarate aminotransferase (R04171_HR01938_cyto)
   2_Oxoglutarate + 3 Hydroxy L kynurenine ⇌ 4 2 Amino 3 hydroxyphenyl 2,4 dioxobutanoate + L_Glutamate  (cytosol)

14. L Kynurenine:2 oxoglutarate aminotransferase (R01956_HR01094_cyto)
   L_Kynurenine + 2_Oxoglutarate ⇌ L_Glutamate + 4 2 Aminophenyl 2,4 dioxobutanoate  (cytosol)

15. L Tryptophan,tetrahydrobiopterin:oxygen oxidoreductase 5 hydroxylating (R01814_HR01021_cyto)
   Tetrahydrobiopterin + L_Tryptophan + Oxygen ⇌ 5 Hydroxy L tryptophan + Dihydrobiopterin + H2O  (cytosol)

16. 5 Hydroxy L tryptophan decarboxy lyase (R02701_HR01437_cyto)
   5 Hydroxy L tryptophan ⇌ 3 2 Aminoethyl 1H indol 5 ol + CO2  (cytosol)

17. 5 Hydroxytryptamine:oxygen oxidoreductase deaminating flavin containing (R02908_HR01525_cyto)
   3 2 Aminoethyl 1H indol 5 ol + H2O + Oxygen ⇌ 5_Hydroxyindoleacetaldehyde + H2O2 + NH3  (cytosol)

18. 5 Hydroxyindoleacetaldehyde:NAD+ oxidoreductase (R04903_HR02174_cyto)
   5_Hydroxyindoleacetaldehyde + NAD+ + H2O ⇌ H+ + NADH + 5_Hydroxyindoleacetate  (cytosol)

19. 5 hydroxyindoleacetaldehyde:oxygen oxidoreductase (R04904_HR02175_cyto)
   5_Hydroxyindoleacetaldehyde + Oxygen + H2O ⇌ H2O2 + 5_Hydroxyindoleacetate  (cytosol)

20. L Tryptophan,tetrahydrobiopterin:oxygen oxidoreductase 5 hydroxylating (R01814_HR01021_mito)
   Tetrahydrobiopterin + L_Tryptophan + Oxygen ⇌ 5 Hydroxy L tryptophan + Dihydrobiopterin + H2O  (mitochondrium)

21. 2 oxoadipate dehydrogenase complex (R01933_HR01086_mito)
   2_Oxoadipate + CoA + NAD+ ⇌ Glutaryl_CoA + CO2 + NADH + H+  (mitochondrium)

22. L tryptophan:oxygen 2,3 oxidoreductase decyclizing (R00678_HR00429_cyto)
   L_Tryptophan + Oxygen ⇌ L_Formylkynurenine  (cytosol)

23. L Tryptophan decarboxy lyase (R00685_HR00432_cyto)
   L_Tryptophan ⇌ Tryptamine + CO2  (cytosol)

24. L Kynurenine:2 oxoglutarate aminotransferase (R01956_HR01094_mito)
   L_Kynurenine + 2_Oxoglutarate ⇌ L_Glutamate + 4 2 Aminophenyl 2,4 dioxobutanoate  (mitochondrium)

25. 3 Hydroxy L kynurenine:2 oxoglutarate aminotransferase (R04171_HR01938_mito)
   2_Oxoglutarate + 3 Hydroxy L kynurenine ⇌ 4 2 Amino 3 hydroxyphenyl 2,4 dioxobutanoate + L_Glutamate  (mitochondrium)